L-phenylalanine degradation III in Isoalcanivorax pacificus
Subsystem of Alcanivorax-pacificus (paromita98/RECONSTRUCTION-OF-GENOME-SCALE-METABOLIC-MODEL), a genome-scale metabolic model of Isoalcanivorax pacificus. It holds 24 reactions and 2 genes.

reaction | equation | compartment | EC | gene rule | PMID
L-Tryptophan:2-oxoglutarate aminotransferase | 2-Oxoglutarate + L-Tryptophan <=> L-Glutamate + Indolepyruvate | cytosol | 2.6.1.1, 2.6.1.57, 2.6.1.27 | NZ_CP004387_1_2312459_2313628 or NZ_CP004387_1_766804_765707 | -
L-Phenylalanine:2-oxoglutarate aminotransferase | 2-Oxoglutarate + L-Phenylalanine <=> L-Glutamate + Phenylpyruvate | cytosol | 2.6.1.1, 2.6.1.57, 2.6.1.27 | NZ_CP004387_1_2312459_2313628 or NZ_CP004387_1_766804_765707 | -
5-Hydroxy-L-tryptophan:2-oxoglutarate aminotransferase | 2-Oxoglutarate + 5-Hydroxy-L-tryptophan <=> L-Glutamate + 5-Hydroxyindolepyruvate | cytosol | 2.6.1.1, 2.6.1.57, 2.6.1.27 | NZ_CP004387_1_2312459_2313628 or NZ_CP004387_1_766804_765707 | -
L-phenylalanine:pyruvate aminotransferase | Pyruvate + L-Phenylalanine <=> L-Alanine + Phenylpyruvate | cytosol | 2.6.1.58 | - | -
L-tyrosine:pyruvate aminotransferase | Pyruvate + L-Tyrosine <=> L-Alanine + p-hydroxyphenylpyruvate | cytosol | 2.6.1.58 | - | -
phenylpyruvate carboxy-lyase (phenylacetaldehyde-forming) | H+ + Phenylpyruvate => CO2 + alpha-Tolualdehyde | cytosol | 4.1.1.43 | - | -
Phenylethylalcohol:NAD+ oxidoreductase | NAD + 2-phenylethanol <=> H+ + NADH + alpha-Tolualdehyde | cytosol | 1.1.1.1 | - | -
3-(indol-3-yl)pyruvate carboxy-lyase [(2-indol-3-yl)acetaldehyde-forming] | H+ + Indolepyruvate => CO2 + Indoleacetaldehyde | cytosol | 4.1.1.43 | - | -
Ethanol:NAD+ oxidoreductase | NAD + Ethanol <=> H+ + NADH + Acetaldehyde | cytosol | 1.1.1.1 | - | -
Glycerol:NAD+ oxidoreductase | NAD + Glycerol <=> H+ + NADH + D-Glyceraldehyde | cytosol | 1.1.1.1 | - | -
Retinol:NAD+ oxidoreductase | NAD + Retinol <=> H+ + Retinal + NADH | cytosol | 1.1.1.1 | - | -
Propane-1,3-diol:NAD+ 1-oxidoreductase | H+ + NADH + Propanal <=> NAD + Optal | cytosol | 1.1.1.1 | - | -
4-Hydroxyphenylethanol:NAD+ oxidoreductase | NAD + Tyrosol <=> H+ + NADH + 4-Hydroxyphenylacetaldehyde | cytosol | 1.1.1.1 | - | -
rxn03282 | NAD + 5beta-Cholestane-3alpha,7alpha,26-triol <=> H+ + NADH + 3alpha,7alpha-Dihydroxy-5beta-cholestan-26-al | cytosol | 1.1.1.1 | - | -
3,4-Dihydroxyphenylethyleneglycol:NAD+ oxidoreductase | NAD + 3,4-Dihydroxyphenylethyleneglycol <=> H+ + NADH + 3,4-Dihydroxymandelaldehyde | cytosol | 1.1.1.1 | - | -
3-Methylbutanol:NAD(P) oxidoreductase | NAD + Isoamyl alcohol <=> H+ + NADH + 3-Methylbutanal | cytosol | 1.1.1.1 | - | -
1-hydroxymethylnaphthalene:NAD+ oxidoreductase | NAD + 1-Naphthalenemethanol <=> H+ + NADH + 1-Naphthaldehyde | cytosol | 1.1.1.1 | - | -
(2-naphthyl)methanol:NAD+ oxidoreductase | NAD + (2-Naphthyl)methanol <=> H+ + NADH + 2-Naphthaldehyde | cytosol | 1.1.1.1 | - | -
Trichloroethanol:NAD+ oxidoreductase | H+ + NADH + Chloral hydrate => H2O + NAD + Trichloroethanol | cytosol | 1.1.1.1 | - | -
alcophosphamide:NAD+ oxidoreductase | H+ + NADH + Aldophosphamide <=> NAD + Alcophosphamide | cytosol | 1.1.1.1 | - | -
2-phenyl-1,3-propanediol monocarbamate:NAD+ oxidoreductase | NAD + 2-Phenyl-1,3-propanediol monocarbamate <=> H+ + NADH + 3-Carbamoyl-2-phenylpropionaldehyde | cytosol | 1.1.1.1 | - | -
4-hydroxy-5-phenyltetrahydro-1,3-oxazin-2-one:NAD+ oxidoreductase | NAD + 4-Hydroxy-5-phenyltetrahydro-1,3-oxazin-2-one <=> H+ + NADH + 5-Phenyl-1,3-oxazinane-2,4-dione | cytosol | 1.1.1.1 | - | -
trans-3-Chloro-2-propene-1-ol:NAD+ oxidoreductase | NAD + trans-3-Chloro-2-propene-1-ol <=> H+ + NADH + 3-Chloroallyl aldehyde | cytosol | 1.1.1.1 | - | -
cis-3-Chloro-2-propene-1-ol:NAD+ oxidoreductase | NAD + cis-3-Chloro-2-propene-1-ol <=> H+ + NADH + cis-3-Chloroallyl aldehyde | cytosol | 1.1.1.1 | - | -